ModelinRefCondition_25dhpp (SystemsBioinformatics/cbmpy): Terpenoid backbone biosynthesis
Organism: an organism or community that the file does not name
3 reactions.
The model file names no subsystems; reactions are grouped by the subsystem or pathway that their identifiers have in BiGG, VMH, KEGG or MetaCyc, so a group may be only a fragment of its pathway.

reaction | equation | compartment | EC | gene rule | PMID
MECDPDH_syn: 2C-methyl-D-erythritol 2,4 cyclodiphosphate dehydratase | NADPH + 2-C-methyl-D-erythritol 2,4-cyclodiphosphate => H2O + NADP+ + 1-hydroxy-2-methyl-2-(E)-butenyl 4-diphosphate | cytosol | - | - | -
IPDPS_syn: 1-hydroxy-2-methyl-2-(E)-butenyl 4-diphosphate reductase (ipdp) | H+ + NADPH + 1-hydroxy-2-methyl-2-(E)-butenyl 4-diphosphate => H2O + NADP+ + Isopentenyl diphosphate | cytosol | 1.17.1.2 | - | -
DMPPS_syn: 1-hydroxy-2-methyl-2-(E)-butenyl 4-diphosphate reductase (dmpp) | H+ + NADPH + 1-hydroxy-2-methyl-2-(E)-butenyl 4-diphosphate => H2O + NADP+ + Dimethylallyl diphosphate | cytosol | 1.17.1.2 | - | -